AGORA2 Streptococcus sanguinis ATCC 29667: Miscellaneous
Organism: Streptococcus sanguinis ATCC 29667
8 reactions and 13 genes.

- L-arginine + Glyceraldehyde 3-phosphate <=> proton + L-N2-(2-Carboxyethyl)arginine + hydrogenphosphate in the cytosol. D-Glyceraldehyde 3-phosphate phosphatase, encoded by HMPREF8573_RS09925 or WP_002897900.1 or WP_002895048.1 or HMPREF8573_RS06450.
- Carbon dioxide + Water <=> proton + Bicarbonate in the cytosol. Carboxylic Acid Dissociation (EC 4.2.1.1), encoded by HMPREF8573_RS03810 or WP_002922537.1.
- tRNA-Containing-N7-Methylguanine + S-Adenosyl-L-homocysteine + proton <=> tRNA-Guanine + S-Adenosyl-L-methionine in the cytosol. S-Adenosyl-L-Methionine:tRNA Guanine N7-Methyltransferase; (EC 2.1.1.33), encoded by WP_032908086.1.
- 2-Hydroxymethylnaphthalene + Nicotinamide adenine dinucleotide <=> 2-Naphthaldehyde + proton + Nicotinamide adenine dinucleotide - reduced in the cytosol. alcohol:NAD+ oxidoreductase, encoded by HMPREF8573_RS05225 or HMPREF8573_RS00470 or HMPREF8573_RS03080 or HMPREF8573_RS07060 or WP_002896393.1.
- 1-Hydroxymethylnaphthalene + Nicotinamide adenine dinucleotide <=> 1-Naphthaldehyde + proton + Nicotinamide adenine dinucleotide - reduced in the cytosol. alcohol:NAD+ oxidoreductase, encoded by HMPREF8573_RS03080 or HMPREF8573_RS00470 or HMPREF8573_RS05225 or HMPREF8573_RS07060 or WP_002896393.1.
- Primary alcohol + Nicotinamide adenine dinucleotide <=> Aldehyde + proton + Nicotinamide adenine dinucleotide - reduced in the cytosol. primary_alcohol:NAD+ oxidoreductase, encoded by HMPREF8573_RS03080 or HMPREF8573_RS00470 or HMPREF8573_RS05225 or WP_002896393.1 or HMPREF8573_RS07060.
- Hydrogen peroxide + methanol => formaldehyde + 2 Water in the cytosol. Peroxidase (Multiple Substrates) (EC 1.11.1.21, 1.11.1.6, 1.11.1.7), encoded by WP_002924760.1.
- Secondary alcohol + Nicotinamide adenine dinucleotide <=> proton + Ketone + Nicotinamide adenine dinucleotide - reduced in the cytosol. Secondary_alcohol:NAD+ oxidoreductase, encoded by HMPREF8573_RS05225 or HMPREF8573_RS00470 or HMPREF8573_RS03080 or HMPREF8573_RS07060 or WP_002896393.1.